Organism: Saccharomyces cerevisiae
Category: Metabolite Pathway / Metabolic

Summary:
The biosynthesis of cardiolipin (CL) begins in the endoplasmic reticulum. Glycerone phosphate interacts with an NADPH resulting in the release of NADP and glycerol 3-phosphate. Glycerol 3-phosphate reacts with glycerol-3-phosphate O-acyltransferase resulting in the release of 1-acyl-sn-glycerol 3-phosphate (lysophosphatidic acid or LysoPA). The resulting compound reacts with an acyl-CoA via lysophosphatidate acyltransferase, resulting in the release of a phosphatidic acid (PA or 1,2-diacyl-sn-glycerol 3-phosphate). Phosphatidic acid is transported to the mitochondrial outer membrane. Once in, it gets transported into the mitochondrial inner membrane. The phosphatidic acid reacts with cytidine triphosphate through a phosphatidate cytidyltransferase resulting in the release of a CDP-diacylglycerol (CDP-DG). The resulting compound reacts with a glycerol 3-phosphate through a CDP-diacylglycerol-glycerol-3-phosphate 3-phosphatidyltransferase resulting in the release of cytidine monophosphate and phosphatidylglycerophosphate (PGP). PGP reacts with phosphatidylglycerophosphatase GEP4 resulting in the release of phosphatidylglycerol (PG). PG reacts with a CDP-DG through a cardiolipin synthase resulting in the release of CL and cytidine monophosphate. Cardiolipin remodelling begins with the removal of an acyl chain to form 1-monolysocardiolipin (1-MLCL) via the lipase Cld1p. This is followed by the enzyme Taz1p transferring an acyl chain from a phospholipid (e.g. phosphatidylcholine) to reform cardiolipin.

Reactions:
1. Hydrogen Ion + Glycerone phosphate + NADPH => NADP + Glycerol 3-phosphate
2. (2E)-Hexadecenoyl-CoA + Glycerol 3-phosphate => Coenzyme A + 1-palmitoylglycerol 3-phosphate; enzyme: Glycerol-3-phosphate O-acyltransferase (GPT2, SCT1)
3. Palmityl-CoA + 1-palmitoylglycerol 3-phosphate => Coenzyme A + PA(10:0/16:1(11Z)); enzyme: oleoyl-CoA: lysophosphatidate acyltransferase (LOA1, ALE1, TGL4, SLC1, TGL5)
4. Transport: PA(10:0/16:1(11Z)) [Endoplasmic Reticulum] => PA(10:0/16:1(11Z)) [Mitochondrial Outer Membrane]; transporter: ERMES COMPLEX (MMM1, MDM12, MDM10, MDM34)
5. Transport: PA(10:0/16:1(11Z)) [Mitochondrial Outer Membrane] => PA(10:0/16:1(11Z)) [Inner Membrane]; transporter: Ups1/Mdm35p heterodimer (UPS1, MDM35)
6. PA(10:0/16:1(11Z)) + Cytidine triphosphate + Hydrogen Ion => Pyrophosphate + CDP-DG(10:0/16:1(11Z)); enzyme: Phosphatidate cytidylyltransferase (CDS1, TAM41); EC 2.7.7.41
7. CDP-DG(10:0/16:1(11Z)) + Glycerol 3-phosphate => Cytidine monophosphate + PGP(16:0/16:0) + Hydrogen Ion; enzyme: CDP-diacylglycerol--glycerol-3-phosphate 3-phosphatidyltransferase (PGS1); EC 2.7.8.5
8. Water + PGP(16:0/16:0) => PG(16:0/16:0) + Phosphate; enzyme: Phosphatidylglycerophosphatase GEP4, mitochondrial (GEP4); EC 3.1.3.27
9. PG(16:0/16:0) + CDP-DG(16:1(11Z)/28:0) => Cytidine monophosphate + Hydrogen Ion + CL(10:0/16:1(11Z)/16:1(11Z)/28:0); enzyme: Cardiolipin synthase (CMP-forming) (CRD1); EC 2.7.8.41
10. CL(10:0/16:1(11Z)/16:1(11Z)/28:0) => CL(10:0/16:1(11Z)/16:1(11Z)/28:0) (the change is not specified)
11. CL(10:0/16:1(11Z)/16:1(11Z)/28:0) => 1-MLCL(0:0/16:0/16:0/16:0); enzyme: lipase Cldp1 (CENPK1137D_3078)
12. 1-MLCL(0:0/16:0/16:0/16:0) => 2-MLCL(16:0/16:0/16:0/0:0)
13. 2-MLCL(16:0/16:0/16:0/0:0) => 2-MLCL(16:0/16:0/16:0/0:0) (the change is not specified)
14. 2-MLCL(16:0/16:0/16:0/0:0) => CL(10:0/16:1(11Z)/16:1(11Z)/28:0); enzyme: transacylase Taz1p (CENPK1137D_1833)

Proteins:
Glycerol-3-phosphate O-acyltransferase 2 (GPT2, P36148); Glycerol-3-phosphate O-acyltransferase 1 (SCT1, P32784); acyl-CoA:lyso-phospholipid acyltransferase (ALE1, Q08548); Probable 1-acyl-sn-glycerol-3-phosphate acyltransferase (SLC1, P33333); Lipase 4 (TGL4, P36165); Lysophosphatidic acid:oleoyl-CoA acyltransferase 1 (LOA1, Q06508); Lipase 5 (TGL5, Q12043); CDP-diacylglycerol--glycerol-3-phosphate 3-phosphatidyltransferase (PGS1, P25578); Phosphatidate cytidylyltransferase, mitochondrial (TAM41, P53230); Phosphatidylglycerophosphatase GEP4, mitochondrial (GEP4, P38812); Protein UPS1, mitochondrial (UPS1, Q05776); Mitochondrial distribution and morphology protein 34 (MDM34, P53083); Phosphatidate cytidylyltransferase (CDS1, P38221); Mitochondrial distribution and morphology protein 35 (MDM35, O60200); Maintenance of mitochondrial morphology protein 1 (MMM1, P41800); Mitochondrial distribution and morphology protein 10 (MDM10, P18409); Mitochondrial distribution and morphology protein 12 (MDM12, Q92328); Cardiolipin synthase (CMP-forming) (CRD1, Q07560); lipase Cldp1 (CENPK1137D_3078, N1P9W4); transacylase Taz1p (CENPK1137D_1833, N1NWI7)

Metabolites:
(2E)-Hexadecenoyl-CoA; 1-MLCL(0:0/16:0/16:0/16:0); 1-palmitoylglycerol 3-phosphate; 2-MLCL(16:0/16:0/16:0/0:0); CDP-DG(10:0/16:1(11Z)); CDP-DG(16:1(11Z)/28:0); CL(10:0/16:1(11Z)/16:1(11Z)/28:0); Coenzyme A; Cytidine monophosphate; Cytidine triphosphate; Glycerol 3-phosphate; Glycerone phosphate; Hydrogen Ion; NADP; NADPH; PA(10:0/16:1(11Z)); PG(16:0/16:0); PGP(16:0/16:0); Palmityl-CoA; Phosphate; Pyrophosphate; Water

References:
PMID 8196651, PMID 7961476, PMID 15210723, PMID 7476212, PMID 8789261, PMID 9169874, PMID 11544256, PMID 8196765, PMID 24374639, PMID 7608137, PMID 1332308, PMID 8972579, PMID 8203164

Pathway: Cardiolipin Biosynthesis CL(10:0/16:1(11Z)/16:1(11Z)/28:0) (SMP0004544, PW005342)